Proline Synthesis in Idiomarina loihiensis L2TR
Subsystem of Idiomarina loihiensis L2TR SEED model (ModelSEED/ProjectNotebooks), a genome-scale metabolic model of Idiomarina loihiensis L2TR. It holds 5 reactions and 4 genes.

- ATP + L-Glutamate + H+ ⇌ ADP + L-Glutamyl 5-phosphate in the cytosol. ATP:L-glutamate 5-phosphotransferase (EC 2.7.2.11), encoded by peg.1992.
- NADPH + L-Glutamyl 5-phosphate → NADP + Phosphate + L-Glutamate5-semialdehyde in the cytosol. L-Glutamate-5-semialdehyde:NADP+ 5-oxidoreductase (phosphorylationg) (EC 1.2.1.41), encoded by peg.1993.
- NAD + L-Proline ⇌ NADH + H+ + 1-Pyrroline-5-carboxylate in the cytosol. L-Proline:NAD+ 5-oxidoreductase (EC 1.5.1.2), encoded by peg.1982.
- NADP + L-Proline ⇌ NADPH + H+ + 1-Pyrroline-5-carboxylate in the cytosol. L-Proline:NADP+ 5-oxidoreductase (EC 1.5.1.2), encoded by peg.1982.
- H2O + NADP + L-Glutamate ⇌ NADPH + NH3 + 2-Oxoglutarate + H+ in the cytosol. L-Glutamate:NADP+ oxidoreductase (deaminating) (EC 1.4.1.3), encoded by peg.2325.